A KEGG organism pathway
Organism: Bacillus velezensis YAU B9601-Y2 (Prokaryotes > Bacteria > Bacilli > Bacillus) (part 1 of 2)
The steps and any description are KEGG's general ones. This genome's genes are matched to them by orthology.

[Reaction sequence 1]
1. GTP => 2,5-Diamino-6-(5-phospho-D-ribosylamino)pyrimidin-4(3H)-one. GTP + 4 H2O <=> Formate + 2,5-Diamino-6-(5-phospho-D-ribosylamino)pyrimidin-4(3H)-one + 2 Orthophosphate (R00425, EC 3.5.4.25). Catalysed by 3,4-dihydroxy 2-butanone 4-phosphate synthase / GTP cyclohydrolase II: ribA (BANAU_2291).
2. 2,5-Diamino-6-(5-phospho-D-ribosylamino)pyrimidin-4(3H)-one => 5-Amino-6-(5'-phosphoribosylamino)uracil. 2,5-Diamino-6-(5-phospho-D-ribosylamino)pyrimidin-4(3H)-one + H2O <=> 5-Amino-6-(5'-phosphoribosylamino)uracil + Ammonia (R03459, EC 3.5.4.26). Catalysed by diaminohydroxyphosphoribosylaminopyrimidine deaminase / 5-amino-6-(5-phosphoribosylamino)uracil reductase: ribD (BANAU_2293).
3. 5-Amino-6-(5'-phosphoribosylamino)uracil => 5-Amino-6-(5'-phospho-D-ribitylamino)uracil. 5-Amino-6-(5'-phospho-D-ribitylamino)uracil + NADP+ <=> 5-Amino-6-(5'-phosphoribosylamino)uracil + NADPH + H+ (R03458, EC 1.1.1.193). Catalysed by diaminohydroxyphosphoribosylaminopyrimidine deaminase / 5-amino-6-(5-phosphoribosylamino)uracil reductase: ribD.
4. 5-Amino-6-(5'-phospho-D-ribitylamino)uracil => 5-Amino-6-(1-D-ribitylamino)uracil. 5-Amino-6-(5'-phospho-D-ribitylamino)uracil + H2O <=> 5-Amino-6-(1-D-ribitylamino)uracil + Orthophosphate (R07280, EC 3.1.3.104). Catalysed by 5-amino-6-(5-phospho-D-ribitylamino)uracil phosphatase: ycsE (BANAU_0364), yitU (BANAU_1019), ywtE (BANAU_3487).
5. New starting compound: D-Ribulose 5-phosphate => L-3,4-Dihydroxybutan-2-one 4-phosphate. D-Ribulose 5-phosphate <=> L-3,4-Dihydroxybutan-2-one 4-phosphate + Formate (R07281, EC 4.1.99.12). Catalysed by 3,4-dihydroxy 2-butanone 4-phosphate synthase / GTP cyclohydrolase II: ribA.
6. 5-Amino-6-(1-D-ribitylamino)uracil + L-3,4-Dihydroxybutan-2-one 4-phosphate => 6,7-Dimethyl-8-(D-ribityl)lumazine. 5-Amino-6-(1-D-ribitylamino)uracil + L-3,4-Dihydroxybutan-2-one 4-phosphate <=> 6,7-Dimethyl-8-(D-ribityl)lumazine + 2 H2O + Orthophosphate (R04457, EC 2.5.1.78). Catalysed by 6,7-dimethyl-8-ribityllumazine synthase: ribH (BANAU_2290).
7. 6,7-Dimethyl-8-(D-ribityl)lumazine => Riboflavin. 2 6,7-Dimethyl-8-(D-ribityl)lumazine <=> Riboflavin + 5-Amino-6-(1-D-ribitylamino)uracil (R00066, EC 2.5.1.9). Catalysed by riboflavin synthase: ribE (BANAU_2292).
8. Riboflavin => FMN. ATP + Riboflavin <=> ADP + FMN (R00549, EC 2.7.1.26). Catalysed by riboflavin kinase / FMN adenylyltransferase: ribC (BANAU_1621).
9. FMN => FAD. ATP + FMN <=> Diphosphate + FAD (R00161, EC 2.7.7.2). Catalysed by riboflavin kinase / FMN adenylyltransferase: ribC.

[Reaction sequence 2]
1. Chorismate <=> Isochorismate (R01717, EC 5.4.4.2). Catalysed by menaquinone-specific isochorismate synthase: menF (BANAU_2995).
2. Isochorismate => 2-Succinyl-5-enolpyruvyl-6-hydroxy-3-cyclohexene-1-carboxylate. Isochorismate + 2-Oxoglutarate <=> 2-Succinyl-5-enolpyruvyl-6-hydroxy-3-cyclohexene-1-carboxylate + CO2 (R08165, EC 2.2.1.9). Catalysed by 2-succinyl-5-enolpyruvyl-6-hydroxy-3-cyclohexene-1-carboxylate synthase: menD (BANAU_2994).
3. 2-Succinyl-5-enolpyruvyl-6-hydroxy-3-cyclohexene-1-carboxylate => (1R,6R)-6-Hydroxy-2-succinylcyclohexa-2,4-diene-1-carboxylate. 2-Succinyl-5-enolpyruvyl-6-hydroxy-3-cyclohexene-1-carboxylate <=> (1R,6R)-6-Hydroxy-2-succinylcyclohexa-2,4-diene-1-carboxylate + Pyruvate (R08166, EC 4.2.99.20). Catalysed by 2-succinyl-6-hydroxy-2,4-cyclohexadiene-1-carboxylate synthase: ytxM (BANAU_2993).
4. (1R,6R)-6-Hydroxy-2-succinylcyclohexa-2,4-diene-1-carboxylate => 2-Succinylbenzoate. 2-Succinylbenzoate + H2O <=> (1R,6R)-6-Hydroxy-2-succinylcyclohexa-2,4-diene-1-carboxylate (R04031, EC 4.2.1.113). Catalysed by o-succinylbenzoate synthase: menC (BANAU_2990).
5. 2-Succinylbenzoate => 2-Succinylbenzoyl-CoA. ATP + 2-Succinylbenzoate + CoA <=> AMP + Diphosphate + 2-Succinylbenzoyl-CoA (R04030, EC 6.2.1.26). Catalysed by o-succinylbenzoate---CoA ligase: menE (BANAU_2991).
6. 2-Succinylbenzoyl-CoA => 1,4-Dihydroxy-2-naphthoyl-CoA. 2-Succinylbenzoyl-CoA <=> 1,4-Dihydroxy-2-naphthoyl-CoA + H2O (R07263, EC 4.1.3.36). Catalysed by naphthoate synthase: menB (BANAU_2992).
7. 1,4-Dihydroxy-2-naphthoyl-CoA => 1,4-Dihydroxy-2-naphthoate. 1,4-Dihydroxy-2-naphthoyl-CoA + H2O <=> 1,4-Dihydroxy-2-naphthoate + CoA (R07262, EC 3.1.2.28). Catalysed by 1,4-dihydroxy-2-naphthoyl-CoA hydrolase: yuxO (BANAU_3064).
8. 1,4-Dihydroxy-2-naphthoate + all-trans-Polyprenyl diphosphate => Demethylmenaquinol. all-trans-Polyprenyl diphosphate + 1,4-Dihydroxy-2-naphthoate <=> Demethylmenaquinol + Diphosphate + CO2 (R10757, EC 2.5.1.74). Catalysed by 1,4-dihydroxy-2-naphthoate polyprenyltransferase: menA (BANAU_3751).
9. Demethylmenaquinol => Menaquinol. Demethylmenaquinol + S-Adenosyl-L-methionine <=> Menaquinol + S-Adenosyl-L-homocysteine (R09736, EC 2.1.1.163). Catalysed by demethylmenaquinone methyltransferase / 2-methoxy-6-polyprenyl-1,4-benzoquinol methylase: ubiE (BANAU_2242).

[Reaction sequence 3]
1. L-Glutamyl-tRNA(Glu) => (S)-4-Amino-5-oxopentanoate. L-Glutamyl-tRNA(Glu) + NADPH + H+ <=> (S)-4-Amino-5-oxopentanoate + tRNA(Glu) + NADP+ (R04109, EC 1.2.1.70). Catalysed by glutamyl-tRNA reductase: hemA (BANAU_2733).
2. (S)-4-Amino-5-oxopentanoate => 5-Aminolevulinate. 5-Aminolevulinate <=> (S)-4-Amino-5-oxopentanoate (R02272, EC 5.4.3.8). Catalysed by glutamate-1-semialdehyde 2,1-aminomutase: gsaB (BANAU_0798), hemL (BANAU_2728).
3. 5-Aminolevulinate => Porphobilinogen. 2 5-Aminolevulinate <=> Porphobilinogen + 2 H2O (R00036, EC 4.2.1.24). Catalysed by porphobilinogen synthase: hemB (BANAU_2729).
4. Porphobilinogen => Hydroxymethylbilane. 4 Porphobilinogen + H2O <=> Hydroxymethylbilane + 4 Ammonia (R00084, EC 2.5.1.61). Catalysed by hydroxymethylbilane synthase: hemC (BANAU_2731).
5. Hydroxymethylbilane => Uroporphyrinogen III. Hydroxymethylbilane <=> Uroporphyrinogen III + H2O (R03165, EC 4.2.1.75). Catalysed by uroporphyrinogen-III synthase: hemD1 (BANAU_1164), hemD3 (BANAU_2730); uroporphyrinogen III methyltransferase / synthase: nasF (BANAU_0291).
6. Uroporphyrinogen III => Coproporphyrinogen III. Uroporphyrinogen III <=> Coproporphyrinogen III + 4 CO2 (R03197, EC 4.1.1.37). Catalysed by uroporphyrinogen decarboxylase: hemE (BANAU_0940).
7. Coproporphyrinogen III => Coproporphyrin III. Coproporphyrinogen III + 3 Oxygen <=> Coproporphyrin III + 3 Hydrogen peroxide (R04178, EC 1.3.3.15). Catalysed by protoporphyrinogen/coproporphyrinogen III oxidase: hemY (BANAU_0942).
8. Coproporphyrin III => Fe-coproporphyrin III. Fe-coproporphyrin III + 2 H+ <=> Coproporphyrin III + Fe2+ (R11329, EC 4.99.1.9). Catalysed by protoporphyrin/coproporphyrin ferrochelatase: hemH (BANAU_0941).
9. Fe-coproporphyrin III => Heme. Fe-coproporphyrin III + 2 Hydrogen peroxide <=> Heme + 2 CO2 + 4 H2O (R11522, EC 1.3.98.5). Catalysed by hydrogen peroxide-dependent heme synthase: ywfI (BANAU_3668).

[Reaction sequence 4]
1. Sulfur-carrier protein => Adenylyl-[sulfur-carrier protein]. Sulfur-carrier protein + ATP <=> Adenylyl-[sulfur-carrier protein] + Diphosphate (R07459, EC 2.7.7.73). Catalysed by sulfur carrier protein ThiS adenylyltransferase: thiF (BANAU_1077).
2. Adenylyl-[sulfur-carrier protein] => Thiocarboxy-[sulfur-carrier protein]. [Enzyme]-S-sulfanylcysteine + Adenylyl-[sulfur-carrier protein] + Reduced acceptor <=> AMP + Thiocarboxy-[sulfur-carrier protein] + [Enzyme]-cysteine + Acceptor (R07461, EC 2.8.1.4). Catalysed by tRNA uracil 4-sulfurtransferase: thiI (BANAU_2869).
3. New starting compound: Glycine => Iminoglycine. Glycine + Oxygen <=> Iminoglycine + Hydrogen peroxide (R07463, EC 1.4.3.19). Catalysed by glycine oxidase: goxB (BANAU_1074).
4. 1-Deoxy-D-xylulose 5-phosphate + Iminoglycine + Thiocarboxy-[sulfur-carrier protein] => 2-[(2R,5Z)-2-Carboxy-4-methylthiazol-5(2H)-ylidene]ethyl phosphate. 1-Deoxy-D-xylulose 5-phosphate + Iminoglycine + Thiocarboxy-[sulfur-carrier protein] <=> 2-[(2R,5Z)-2-Carboxy-4-methylthiazol-5(2H)-ylidene]ethyl phosphate + Sulfur-carrier protein + 2 H2O (R10247, EC 2.8.1.10). Catalysed by thiazole synthase: thiG (BANAU_1076).
5. 2-[(2R,5Z)-2-Carboxy-4-methylthiazol-5(2H)-ylidene]ethyl phosphate <=> 2-(2-Carboxy-4-methylthiazol-5-yl)ethyl phosphate (R09977, EC 5.3.99.10). Catalysed by thiazole tautomerase (transcriptional regulator TenI): tenI (BANAU_1073).
6. New starting compound: Aminoimidazole ribotide => 4-Amino-2-methyl-5-(phosphooxymethyl)pyrimidine. Aminoimidazole ribotide + S-Adenosyl-L-methionine <=> 4-Amino-2-methyl-5-(phosphooxymethyl)pyrimidine + 5'-Deoxyadenosine + L-Methionine + Formate + CO (R03472, EC 4.1.99.17). Catalysed by phosphomethylpyrimidine synthase: thiC (BANAU_0805).
7. 4-Amino-2-methyl-5-(phosphooxymethyl)pyrimidine => 4-Amino-5-hydroxymethyl-2-methylpyrimidine diphosphate. ATP + 4-Amino-2-methyl-5-(phosphooxymethyl)pyrimidine <=> ADP + 4-Amino-5-hydroxymethyl-2-methylpyrimidine diphosphate (R04509, EC 2.7.4.7). Catalysed by hydroxymethylpyrimidine/phosphomethylpyrimidine kinase: thiD1 (BANAU_0490), yjbV (BANAU_1078).
8. 4-Amino-5-hydroxymethyl-2-methylpyrimidine diphosphate + 2-(2-Carboxy-4-methylthiazol-5-yl)ethyl phosphate => Thiamin monophosphate. 4-Amino-5-hydroxymethyl-2-methylpyrimidine diphosphate + 2-(2-Carboxy-4-methylthiazol-5-yl)ethyl phosphate <=> Thiamin monophosphate + Diphosphate + CO2 (R10712, EC 2.5.1.3). Catalysed by thiamine-phosphate pyrophosphorylase: thiE (BANAU_3734).
9. Thiamin monophosphate => Thiamin diphosphate. ATP + Thiamin monophosphate <=> ADP + Thiamin diphosphate (R00617, EC 2.7.4.16). Catalysed by thiamine-monophosphate kinase: thiL (BANAU_0548).

[Reaction sequence 5]
1. L-Glutamyl-tRNA(Glu) => (S)-4-Amino-5-oxopentanoate. Reaction R04109 (hemA), as in step 1 of reaction sequence 3.
2. (S)-4-Amino-5-oxopentanoate => 5-Aminolevulinate. Reaction R02272 (gsaB, hemL), as in step 2 of reaction sequence 3.
3. 5-Aminolevulinate => Porphobilinogen. Reaction R00036 (hemB), as in step 3 of reaction sequence 3.
4. Porphobilinogen => Hydroxymethylbilane. Reaction R00084 (hemC), as in step 4 of reaction sequence 3.
5. Hydroxymethylbilane => Uroporphyrinogen III. Reaction R03165 (hemD1, hemD3, nasF), as in step 5 of reaction sequence 3.
6. Uroporphyrinogen III => Precorrin 2. 2 S-Adenosyl-L-methionine + Uroporphyrinogen III <=> 2 S-Adenosyl-L-homocysteine + Precorrin 2 (R03194, EC 2.1.1.107). Catalysed by uroporphyrin-III C-methyltransferase: cysG (BANAU_1512); uroporphyrinogen III methyltransferase / synthase: nasF.
7. Precorrin 2 => Sirohydrochlorin. Precorrin 2 + NAD+ <=> Sirohydrochlorin + NADH + H+ (R03947, EC 1.3.1.76). Catalysed by precorrin-2 dehydrogenase: ylnF (BANAU_1514).
8. Sirohydrochlorin => Siroheme. Siroheme + 2 H+ <=> Fe2+ + Sirohydrochlorin (R02864, EC 4.99.1.4). Catalysed by sirohydrochlorin ferrochelatase: sirB (BANAU_1513).

[Reaction sequence 6 (genes listed for only part of it)]
1. GTP => Formamidopyrimidine nucleoside triphosphate. GTP + H2O <=> Formamidopyrimidine nucleoside triphosphate (R00428, EC 3.5.4.16). Catalysed by GTP cyclohydrolase IA: folE (BANAU_2245).
2. Formamidopyrimidine nucleoside triphosphate => 2,5-Diaminopyrimidine nucleoside triphosphate. Formamidopyrimidine nucleoside triphosphate + H2O <=> 2,5-Diaminopyrimidine nucleoside triphosphate + Formate (R05046, EC 3.5.4.16). Catalysed by GTP cyclohydrolase IA: folE.
3. 2,5-Diaminopyrimidine nucleoside triphosphate <=> 2,5-Diamino-6-(5'-triphosphoryl-3',4'-trihydroxy-2'-oxopentyl)-amino-4-oxopyrimidine (R05048, EC 3.5.4.16). Catalysed by GTP cyclohydrolase IA: folE.
4. 2,5-Diamino-6-(5'-triphosphoryl-3',4'-trihydroxy-2'-oxopentyl)-amino-4-oxopyrimidine => 7,8-Dihydroneopterin 3'-triphosphate. 7,8-Dihydroneopterin 3'-triphosphate + H2O <=> 2,5-Diamino-6-(5'-triphosphoryl-3',4'-trihydroxy-2'-oxopentyl)-amino-4-oxopyrimidine (R04639, EC 3.5.4.16). Catalysed by GTP cyclohydrolase IA: folE.
5. 7,8-Dihydroneopterin 3'-triphosphate => Dihydroneopterin phosphate. Reaction R04638. No gene is listed for this step.
6. Dihydroneopterin phosphate => 7,8-Dihydroneopterin. Reaction R04621. No gene is listed for this step.
Alternative to steps 5-6: 7,8-Dihydroneopterin 3'-triphosphate => 7,8-Dihydroneopterin. 7,8-Dihydroneopterin 3'-triphosphate + 3 H2O <=> 7,8-Dihydroneopterin + 3 Orthophosphate (R04620, EC 3.1.3.1). Catalysed by alkaline phosphatase: phoA (BANAU_0872); alkaline phosphatase D: phoD (BANAU_0235).
7. 7,8-Dihydroneopterin => 6-(Hydroxymethyl)-7,8-dihydropterin. 7,8-Dihydroneopterin <=> Glycolaldehyde + 6-(Hydroxymethyl)-7,8-dihydropterin (R03504, EC 4.1.2.25). Catalysed by 7,8-dihydroneopterin aldolase/epimerase/oxygenase: folA1 (BANAU_0078).
8. 6-(Hydroxymethyl)-7,8-dihydropterin => 6-Hydroxymethyl-7,8-dihydropterin diphosphate. ATP + 6-(Hydroxymethyl)-7,8-dihydropterin <=> AMP + 6-Hydroxymethyl-7,8-dihydropterin diphosphate (R03503, EC 2.7.6.3). Catalysed by 2-amino-4-hydroxy-6-hydroxymethyldihydropteridine diphosphokinase: folK (BANAU_0079).
9. From the product of step 7: 6-(Hydroxymethyl)-7,8-dihydropterin => Dihydropteroate. 6-(Hydroxymethyl)-7,8-dihydropterin + 4-Aminobenzoate <=> Dihydropteroate + H2O (R03066, EC 2.5.1.15). Catalysed by dihydropteroate synthase: sul (BANAU_0077).
10. From the product of step 8: 6-Hydroxymethyl-7,8-dihydropterin diphosphate => Dihydropteroate. 6-Hydroxymethyl-7,8-dihydropterin diphosphate + 4-Aminobenzoate <=> Diphosphate + Dihydropteroate (R03067, EC 2.5.1.15). Catalysed by dihydropteroate synthase: sul.
11. Dihydropteroate => Dihydrofolate. ATP + Dihydropteroate + L-Glutamate <=> ADP + Orthophosphate + Dihydrofolate (R02237, EC 6.3.2.12, 6.3.2.17). Catalysed by dihydrofolate synthase / folylpolyglutamate synthase: folC (BANAU_2723).
12. Dihydrofolate <=> Tetrahydrofolate. Tetrahydrofolate + NAD+ <=> Dihydrofolate + NADH + H+ (R00936, EC 1.5.1.3). Catalysed by dihydrofolate reductase: folA3 (BANAU_1834), dfrA (BANAU_2102). Alternatively: Tetrahydrofolate + NADP+ <=> Dihydrofolate + NADPH + H+ (R00939, EC 1.5.1.3). Catalysed by dihydrofolate reductase: folA3, dfrA.

[Reaction sequence 7]
1. UMP <=> UDP. ATP + UMP <=> ADP + UDP (R00158, EC 2.7.4.22). Catalysed by uridylate kinase: pyrH (BANAU_1605).
2. UDP <=> UTP. ATP + UDP <=> ADP + UTP (R00156, EC 2.7.4.6). Catalysed by nucleoside-diphosphate kinase: ndk (BANAU_2240).
3. UTP => CTP. ATP + UTP + Ammonia <=> ADP + Orthophosphate + CTP (R00571, EC 6.3.4.2). Catalysed by CTP synthase: pyrG (BANAU_3620). Alternatively: ATP + UTP + L-Glutamine + H2O <=> ADP + Orthophosphate + CTP + L-Glutamate (R00573, EC 6.3.4.2). Catalysed by CTP synthase: pyrG.
4. CTP <=> CDP. ATP + CDP <=> ADP + CTP (R00570, EC 2.7.4.6). Catalysed by nucleoside-diphosphate kinase: ndk.

[Reaction sequence 8]
1. L-Aspartate => Iminoaspartate. L-Aspartate + Oxygen <=> Iminoaspartate + Hydrogen peroxide (R00481, EC 1.4.3.16). Catalysed by L-aspartate oxidase: nadB (BANAU_2702).
2. Iminoaspartate => Quinolinate. Quinolinate + 2 H2O + Orthophosphate <=> Iminoaspartate + Glycerone phosphate (R04292, EC 2.5.1.72). Catalysed by quinolinate synthase: nadA (BANAU_2700).
3. Quinolinate => Nicotinate D-ribonucleotide. Nicotinate D-ribonucleotide + Diphosphate + CO2 <=> Quinolinate + 5-Phospho-alpha-D-ribose 1-diphosphate (R03348, EC 2.4.2.19). Catalysed by nicotinate-nucleotide pyrophosphorylase (carboxylating): nadC (BANAU_2701).
4. Nicotinate D-ribonucleotide => Deamino-NAD+. ATP + Nicotinate D-ribonucleotide <=> Diphosphate + Deamino-NAD+ (R03005, EC 2.7.7.18). Catalysed by nicotinate-nucleotide adenylyltransferase: nadD (BANAU_2546).
5. Deamino-NAD+ => NAD+. ATP + Deamino-NAD+ + Ammonia <=> AMP + Diphosphate + NAD+ (R00189, EC 6.3.1.5). Catalysed by NAD+ synthase: nadE (BANAU_0278).

[Reaction sequence 9]
1. L-Valine <=> 3-Methyl-2-oxobutanoic acid. L-Valine + 2-Oxoglutarate <=> 3-Methyl-2-oxobutanoic acid + L-Glutamate (R01214, EC 2.6.1.42). Catalysed by branched-chain amino acid aminotransferase: ywaA1 (BANAU_0222), ywaA3 (BANAU_3757).
2. 3-Methyl-2-oxobutanoic acid => 2-Dehydropantoate. 5,10-Methylenetetrahydrofolate + 3-Methyl-2-oxobutanoic acid + H2O <=> Tetrahydrofolate + 2-Dehydropantoate (R01226, EC 2.1.2.11). Catalysed by 3-methyl-2-oxobutanoate hydroxymethyltransferase: panB (BANAU_2209).
3. 2-Dehydropantoate => (R)-Pantoate. (R)-Pantoate + NADP+ <=> 2-Dehydropantoate + NADPH + H+ (R02472, EC 1.1.1.169). Catalysed by 2-dehydropantoate 2-reductase: ykpB (BANAU_1354), ylbQ (BANAU_1465), panE (BANAU_3192).
4. New starting compound: L-Aspartate => beta-Alanine. L-Aspartate <=> beta-Alanine + CO2 (R00489, EC 4.1.1.11). Catalysed by aspartate 1-decarboxylase: panD (BANAU_2207).
5. (R)-Pantoate + beta-Alanine => Pantothenate. ATP + (R)-Pantoate + beta-Alanine <=> AMP + Diphosphate + Pantothenate (R02473, EC 6.3.2.1). Catalysed by pantoate--beta-alanine ligase: panC (BANAU_2208).

[Reaction sequence 10]
1. Pantothenate => D-4'-Phosphopantothenate. ATP + Pantothenate <=> ADP + D-4'-Phosphopantothenate (R03018, EC 2.7.1.33). Catalysed by type I pantothenate kinase: coaA (BANAU_2341); type III pantothenate kinase: yacB (BANAU_0070).
2. D-4'-Phosphopantothenate => (R)-4'-Phosphopantothenoyl-L-cysteine. CTP + D-4'-Phosphopantothenate + L-Cysteine <=> CMP + Diphosphate + (R)-4'-Phosphopantothenoyl-L-cysteine (R04231, EC 6.3.2.5). Catalysed by phosphopantothenoylcysteine decarboxylase / phosphopantothenate---cysteine ligase: yloI (BANAU_1522).
3. (R)-4'-Phosphopantothenoyl-L-cysteine => Pantetheine 4'-phosphate. (R)-4'-Phosphopantothenoyl-L-cysteine <=> Pantetheine 4'-phosphate + CO2 (R03269, EC 4.1.1.36). Catalysed by phosphopantothenoylcysteine decarboxylase / phosphopantothenate---cysteine ligase: yloI.
4. Pantetheine 4'-phosphate => Dephospho-CoA. ATP + Pantetheine 4'-phosphate <=> Diphosphate + Dephospho-CoA (R03035, EC 2.7.7.3). Catalysed by pantetheine-phosphate adenylyltransferase: coaD (BANAU_1456).
5. Dephospho-CoA => CoA. ATP + Dephospho-CoA <=> ADP + CoA (R00130, EC 2.7.1.24). Catalysed by dephospho-CoA kinase: coaE (BANAU_2825).

[Reaction sequence 11 (genes listed for only part of it)]
1. Pimeloyl-[acyl-carrier protein] => 8-Amino-7-oxononanoate. Pimeloyl-[acyl-carrier protein] + L-Alanine <=> 8-Amino-7-oxononanoate + Acyl-carrier protein + CO2 (R10124, EC 2.3.1.47). Catalysed by 8-amino-7-oxononanoate synthase: bioF (BANAU_1952).
2. New starting compound: Pimeloyl-CoA => 8-Amino-7-oxononanoate. Pimeloyl-CoA + L-Alanine <=> 8-Amino-7-oxononanoate + CoA + CO2 (R03210, EC 2.3.1.47). Catalysed by 8-amino-7-oxononanoate synthase: bioF.
3. 8-Amino-7-oxononanoate => 7,8-Diaminononanoate. Reaction R03231. No gene is listed for this step.
Alternative to step 3: 8-Amino-7-oxononanoate => 7,8-Diaminononanoate. L-Lysine + 8-Amino-7-oxononanoate <=> L-2-Aminoadipate 6-semialdehyde + 7,8-Diaminononanoate (R10699, EC 2.6.1.105). Catalysed by lysine---8-amino-7-oxononanoate aminotransferase: bioA (BANAU_1953).
4. 7,8-Diaminononanoate => Dethiobiotin. ATP + 7,8-Diaminononanoate + CO2 <=> ADP + Orthophosphate + Dethiobiotin (R03182, EC 6.3.3.3). Catalysed by dethiobiotin synthetase: bioD (BANAU_1951).
5. Dethiobiotin => Biotin. Dethiobiotin + Sulfur donor + 2 S-Adenosyl-L-methionine + 2 e- + 2 H+ <=> Biotin + 2 L-Methionine + 2 5'-Deoxyadenosine (R01078, EC 2.8.1.6). Catalysed by biotin synthase: bioB (BANAU_1950).

[Reaction sequence 12]
1. GTP => (8S)-3',8-Cyclo-7,8-dihydroguanosine 5'-triphosphate. GTP + S-Adenosyl-L-methionine + Reduced acceptor <=> (8S)-3',8-Cyclo-7,8-dihydroguanosine 5'-triphosphate + 5'-Deoxyadenosine + L-Methionine + Acceptor (R09394, EC 4.1.99.22). Catalysed by GTP 3',8-cyclase: moaA (BANAU_3576).

Name of this pathway: Biosynthesis of cofactors - Bacillus velezensis YAU B9601-Y2
KEGG pathway bya01240
Class: Pathway map
